One subsystem of 1236518.6 (emmamglass/ProbioticsAndWomensHealth), a genome-scale metabolic model of Prevotella scopos JCM 17725: 13 reactions and 21 genes.
The model file names no subsystems; reactions are grouped by the subsystem or pathway that their identifiers have in BiGG, VMH, KEGG or MetaCyc, so a group may be only a fragment of its pathway.
Gene identifiers with a prefix, such as pmz:HMPREF0659_A7194, appear to be sequence matches in KEGG and can belong to other species.

1. chitobiose N-acetylglucosaminohydrolase, EC 3.2.1.52
   Chitobiose + H2O <-> 2 N-Acetyl-beta-D-glucosamine  (cytosol)
   Genes: pmz:HMPREF0659_A7194 or stv:V470_10735 or gdj:Gdia_1396 or pmz:HMPREF0659_A6443 or pje:CRM71_02445 or ark:D6B99_12610 or pth:PTH_2281 or pmz:HMPREF0659_A5457

2. N-acetyl-D-glucosamine 2-epimerase, EC 5.1.3.8
   N-Acetyl-beta-D-glucosamine <-> N-Acetyl-D-mannosamine  (cytosol)
   Genes: pmz:HMPREF0659_A5875

3. N-Acetylneuraminate pyruvate-lyase (N-acetyl-D-mannosamine-forming), EC 4.1.3.3
   5-acetamido-3,5-dideoxy-D-glycero-beta-D-galacto-non-2-ulopyranosonate <-> Pyruvate + N-Acetyl-D-mannosamine  (cytosol)
   Genes: pmz:HMPREF0659_A6643

4. Udp-N-Acetylglucosamine Hydro-Lyase (Inverting; Udp-2-Acetamido-2,6-Dideoxy-Beta-L-Arabino-Hexos-4-Ulose-Forming), EC 4.2.1.115
   UDP-N-acetylglucosamine -> UDP-2-acetamido-2,6-dideoxy-beta-L-arabino-4-hexulose + H2O  (cytosol)
   Genes: dal:Dalk_0626 or pyg:AWM70_14020

5. UDP-N-acetylmuramate:NADP+ oxidoreductase, EC 1.1.1.158, 1.3.1.98
   NADP + UDP-MurNAc <-> UDP-N-acetylglucosamine enolpyruvate + NADPH + H+  (cytosol)
   Genes: pmz:HMPREF0659_A6525

6. UDP-N-acetylmuramate:NADP+ oxidoreductase, EC 1.1.1.158, 1.3.1.98
   UDP-MurNAc + NAD <-> NADH + H+ + UDP-N-acetylglucosamine enolpyruvate  (cytosol)
   Genes: pmz:HMPREF0659_A6525

7. Udp-4-Deoxy-4-Formamido-L-Arabinose:Undecaprenyl-Phosphate 4-Deoxy-4-Formamido-L-Arabinosyltransferase, EC 2.4.2.-, 2.7.8.30
   UDP-L-Ara4FN + H+ + Undecaprenylphosphate <-> Undecaprenyl phosphate alpha-L-Ara4FN + UDP  (cytosol)
   Genes: atm:ANT_20140 or dao:Desac_2864

8. UDP-N-acetyl-D-glucosamine 2-epimerase, EC 5.1.3.14
   UDP-N-acetylglucosamine <-> UDP-N-acetyl-D-mannosamine  (cytosol)
   Genes: pmz:HMPREF0659_A5505

9. Phosphoenolpyruvate:Udp-N-Acetyl-D-Glucosamine 1-Carboxyvinyl-Transferase, EC 2.5.1.7
   UDP-N-acetylglucosamine + Phosphoenolpyruvate -> UDP-N-acetylglucosamine enolpyruvate + Phosphate  (cytosol)
   Genes: pje:CRM71_01220

10. rxn07474, EC 2.6.1.87, 2.6.1.92
   UDP-L-Ara4O + L-Glutamate <-> UDP-L-Ara4N + 2-Oxoglutarate  (cytosol)
   Genes: ded:DHBDCA_p2675

11. N-Acetyl-D-glucosamine amidohydrolase, EC 3.5.1.33
   H2O + N-Acetyl-D-glucosamine <-> GLUM + Acetate  (cytosol)

12. Atp:D-Glucosamine 6-Phosphotransferase, EC 2.7.1.1, 2.7.1.8
   GLUM + ATP <-> ADP + H+ + D-Glucosamine phosphate  (cytosol)
   Genes: pfus:ADJ77_03125

13. D-Glucosamine-6-Phosphate Aminohydrolase (Ketol Isomerizing), EC 3.5.99.6
   D-Glucosamine phosphate + H2O <-> NH3 + 6-O-phosphonato-beta-D-fructofuranose  (cytosol)
   Genes: pmz:HMPREF0659_A6971 or pmz:HMPREF0659_A6972

Subsystem: Amino sugar and nucleotide sugar metabolism